Inositol phosphate metabolism in an organism or community that the file does not name
Subsystem of Metamodel_130_non_blocked (migp11/consistency-analysis), a genome-scale metabolic model of an organism or community that the file does not name. It holds 5 reactions.
The model file names no subsystems; reactions are grouped by the subsystem or pathway that their identifiers have in BiGG, VMH, KEGG or MetaCyc, so a group may be only a fragment of its pathway.

1. myo-Inositol 1-phosphate phosphahydrolase (rxn00881), EC 3.1.3.25
   Inositol 1-phosphate + H2O → Phosphate + H+ + L-Inositol  (cytosol)

2. 5-Dehydro-2-deoxy-D-glyconate-6-phosphate (rxn01176), EC 4.1.2.29
   DKHP ⇌ Glycerone-phosphate + 3-Oxopropanoate  (cytosol)

3. 2,4,6/3,5-Pentahydroxycyclohexanone hydro-lyase (rxn02007), EC 4.2.1.44
   2-Inosose → H2O + DKDI  (cytosol)

4. rxn12147, EC 3.7.1.-, 3.7.1.22
   DKDI + H2O → 5-Deoxy glucuronic acid + H+  (cytosol)

5. rxn12146, EC 5.3.1.-
   5-Deoxy glucuronic acid ⇌ DKH  (cytosol)